One subsystem of 685782.3 (emmamglass/ProbioticsAndWomensHealth), a genome-scale metabolic model of Bartonella rochalimae ATCC BAA-1498: 20 reactions and 21 genes.
The model file names no subsystems; reactions are grouped by the subsystem or pathway that their identifiers have in BiGG, VMH, KEGG or MetaCyc, so a group may be only a fragment of its pathway.
Identifiers like bara:BA1379B_006760 are KEGG genes, often of other species, which seem to stand in for this genome's matching genes.

1. Enzyme N6-(Dihydrolipoyl)Lysine:Nad+ Oxidoreductase; Dihydrolipoyl Dehydrogenase, EC 1.8.1.4
   Dihydrolipoamide-E + NAD ⇌ Enzyme N6-(lipoyl)lysine + NADH + H+  (cytosol)
   Genes: bara:BA1379B_006760 or bara:BA1379B_012180

2. 3-PGK, EC 2.7.2.3
   3-Phosphoglycerate + ATP ⇌ ADP + 1,3-Bisphospho-D-glycerate  (cytosol)
   Genes: barr:Bra60_012190 or dsd:GD606_04755

3. 3-phosphoglyceraldehyde dehydrogenase, EC 1.2.1.12, 1.2.1.59
   Glyceraldehyde3-phosphate + NAD + Phosphate ⇌ 1,3-Bisphospho-D-glycerate + NADH + H+  (cytosol)
   Genes: bara:BA1379B_011070

4. D-fructose 1,6-diphosphatase, EC 3.1.3.11
   1,6-di-O-phosphonato-beta-D-fructofuranose + H2O ⇌ 6-O-phosphonato-beta-D-fructofuranose + Phosphate  (cytosol)
   Genes: bara:BA1379B_006190

5. RXN-6182, EC 5.3.1.9
   6-O-phosphonato-alpha-D-glucopyranose ⇌ 6-O-phosphonato-beta-D-fructofuranose  (cytosol)
   Genes: bara:BA1379B_001200

6. Itp:Oxaloacetate Carboxy-Lyase (Adding Itp; Phosphoenolpyruvate-Forming), EC 4.1.1.32
   ITP + Oxaloacetate → IDP + CO2 + Phosphoenolpyruvate  (cytosol)
   Genes: tbz:BK011_03200

7. Gtp:Oxaloacetate Carboxy-Lyase (Adding Gtp;Phosphoenolpyruvate-Forming), EC 4.1.1.32
   Oxaloacetate + GTP ⇌ CO2 + GDP + Phosphoenolpyruvate  (cytosol)
   Genes: tbz:BK011_03200

8. 14-3-2-protein, EC 4.2.1.11
   2-Phospho-D-glycerate ⇌ H2O + Phosphoenolpyruvate  (cytosol)
   Genes: bara:BA1379B_006820

9. 2-Phospho-D-glycerate 2,3-phosphomutase, EC 5.4.2.1, 5.4.2.11, 5.4.2.12
   3-Phosphoglycerate ⇌ 2-Phospho-D-glycerate  (cytosol)
   Genes: bara:BA1379B_009780

10. ALCOHOL-DEHYDROG-RXN, EC 1.1.1.1, 1.1.1.71
   Ethanol + NAD ⇌ NADH + H+ + Acetaldehyde  (cytosol)
   Genes: bals:HWV54_06770

11. Aldehyde Dehydrogenase, Putative (Aldh), EC 1.2.1.3, 1.2.1.5
   H2O + NAD + Acetaldehyde ⇌ NADH + Acetate + 2 H+  (cytosol)
   Genes: bara:BA1379B_001020

12. Acetyl-Coa Synthetase, EC 6.2.1.1
   ATP + CoA + Acetate → PPi + AMP + Acetyl-CoA + H+  (cytosol)
   Genes: bara:BA1379B_011410

13. DIHYDLIPACETRANS-RXN, EC 2.3.1.12
   Acetyl-CoA + Dihydrolipoamide ⇌ CoA + S-Acetyldihydrolipoamide  (cytosol)
   Genes: bara:BA1379B_006770

14. 2-(alpha-Hydroxyethyl)thiamine diphosphate:lipoamide, EC 1.2.4.1
   Lipoamide + 2-Hydroxyethyl-ThPP ⇌ TPP + S-Acetyldihydrolipoamide  (cytosol)
   Genes: barr:Bra60_007660 or bara:BA1379B_006780

15. pyruvate dehydrogenase E1 component alpha subunit, EC 1.2.4.1, 2.2.1.6, 4.1.1.1
   TPP + Pyruvate + H+ → 2-Hydroxyethyl-ThPP + CO2  (cytosol)
   Genes: barr:Bra60_007660 or bara:BA1379B_006780

16. Phosphoglucomutase, EC 5.4.2.2, 5.4.2.5
   Glucose-1-phosphate ⇌ D-glucose-6-phosphate  (cytosol)
   Genes: sll:SLITO_v1c08020 or barr:Bra60_010980

17. Glucose-6-Phosphate Isomerase, EC 5.1.3.15, 5.3.1.9
   D-glucose-6-phosphate ⇌ beta-D-Glucose 6-phosphate  (cytosol)
   Genes: bara:BA1379B_001200 or xsa:SB85_13350

18. Glucose-6-Phosphate Isomerase, EC 5.3.1.9
   beta-D-Glucose 6-phosphate ⇌ D-fructose-6-phosphate  (cytosol)
   Genes: bara:BA1379B_001200

19. 1,6-Diphosphofructose aldolase, EC 4.1.2.13
   1,6-di-O-phosphonato-beta-D-fructofuranose ⇌ Glycerone-phosphate + Glyceraldehyde3-phosphate  (cytosol)
   Genes: bara:BA1379B_011050

20. Triosephosphate Isomerase, EC 5.3.1.1
   Glyceraldehyde3-phosphate ⇌ Glycerone-phosphate  (cytosol)
   Genes: bara:BA1379B_006860

Genes: bara:BA1379B_006760, bara:BA1379B_012180, barr:Bra60_007660, bara:BA1379B_006780, bara:BA1379B_011070, barr:Bra60_012190, dsd:GD606_04755, bara:BA1379B_006190, tbz:BK011_03200, bara:BA1379B_011410, bara:BA1379B_009780, bara:BA1379B_001200, xsa:SB85_13350, bara:BA1379B_006820, bara:BA1379B_006770, bals:HWV54_06770, bara:BA1379B_001020, sll:SLITO_v1c08020, barr:Bra60_010980, bara:BA1379B_006860, bara:BA1379B_011050

Subsystem: Glycolysis / Gluconeogenesis